121114_Recon2betaRecon (opencobra/cobratoolbox): Transport, extracellular (part 8 of 11)
Organism: Homo sapiens
1550 reactions and 270 genes.

- L-aspartate(1-) [cytosol] → L-aspartate(1-) [extracellular space]. diffusion of aspartate into blood, no gene assigned.
- proton [extracellular space] + 3 Sodium [extracellular space] + potassium [cytosol] + L-aspartate(1-) [extracellular space] → proton [cytosol] + 3 Sodium [cytosol] + L-aspartate(1-) [cytosol] + potassium [extracellular space]. L-aspartate transport via Na, H symport and K antiport, encoded by (SLC1A6) or (SLC1A1) or (SLC1A3) or (SLC1A2) or (SLC1A7). PMID 14530974. SAB  see Kanai and Hediger 2003
- H2O [cytosol] + ATP(4-) [cytosol] + potassium [extracellular space] → ADP [cytosol] + hydrogenphosphate [cytosol] + proton [extracellular space] + potassium [cytosol]. H+/K+ gastric/non-gastric P-ATPase and ABC ATPase (EC 3.6.3.10), encoded by ATP4A and ATP4B. PMID 2160952, 7900835. TV, RS (5/16/2005) This reaction are catalyzed by two classes of ATPase pumps (P-and ABC types)
- proton [extracellular space] + 3 Sodium [extracellular space] + D-aspartate(1-) [extracellular space] + potassium [cytosol] → proton [cytosol] + 3 Sodium [cytosol] + D-aspartate(1-) [cytosol] + potassium [extracellular space]. D-aspartate transport via Na, H symport and K antiport, encoded by (SLC1A6) or (SLC1A1) or (SLC1A3) or (SLC1A2) or (SLC1A7). PMID 14530974. SAB  see Kanai and Hediger 2003
- D-aspartate(1-) [cytosol] ⇌ D-aspartate(1-) [extracellular space]. D-aspartate transport, extracellular, no gene assigned. D-aspartate may exit by diffusion or require specific transporters.
- H2O [cytosol] + ATP(4-) [cytosol] + Sodium [cytosol] + potassium [extracellular space] → ADP [cytosol] + proton [cytosol] + hydrogenphosphate [cytosol] + Sodium [extracellular space] + potassium [cytosol]. Na+/K+ exchanging ATPase (EC 3.6.3.9), encoded by (ATP1B1 and ATP1A3) or (ATP1A2 and ATP1B4) or (ATP1B3 and ATP1A1) or (ATP1B1 and ATP1A4) or (ATP1B2 and ATP1A3) or (ATP1B2 and ATP1A1) or (ATP1B2 and ATP1A2) or (ATP1B1 and ATP1A1) or (ATP1B4 and ATP1A1) or (ATP1A4 and ATP1B4) or (ATP1B1 and ATP1A2). PMID 10456317, 8833915, 9159180. AMF TDV (8/25/2005, stoichiometry changed)
- proton [extracellular space] + 3 Sodium [extracellular space] + potassium [cytosol] + L-glutamate(1-) [extracellular space] → proton [cytosol] + 3 Sodium [cytosol] + L-glutamate(1-) [cytosol] + potassium [extracellular space]. Glutamate transport via Na, H symport and K antiport, encoded by (SLC1A6) or (SLC1A1) or (SLC1A3) or (SLC1A2) or (SLC1A7). PMID 14530974. SAB  see Kanai and Hediger 2003
- L-glutamate(1-) [cytosol] + L-cystine [extracellular space] → L-cystine [cytosol] + L-glutamate(1-) [extracellular space]. L-cystine/L-glutamate exchanger, encoded by SLC7A11 and SLC3A2. PMID 14770310. SAB  see PMID 14770310
- Sodium [extracellular space] + L-glutamate(1-) [extracellular space] → Sodium [cytosol] + L-glutamate(1-) [cytosol]. Major Facilitator(MFS) TCDB:2.A.18.6.3, encoded by SLC25A20. PMID 10823827.
- H2O [cytosol] + ATP(4-) [cytosol] + L-glutamate(1-) [cytosol] → ADP [cytosol] + proton [cytosol] + hydrogenphosphate [cytosol] + L-glutamate(1-) [extracellular space]. L-glutamate secretion via secretory vesicle (ATP driven) (EC 3.6.3.21), encoded by (SLC17A6) or (SLC17A8) or (SLC17A7). PMID 11432869, 12811560, 15383652. SAB This reaction represents the ATP driven secretion of glu from the cell.  It leaves out the vesicle because a compartment is not available for that. ATP demand is not known stoichiometrically.
- Sodium [extracellular space] + L-glutamate(1-) [extracellular space] + L-proline [cytosol] → Sodium [cytosol] + L-glutamate(1-) [cytosol] + L-proline [extracellular space]. glutamate intake by system ASCT-1 transporter, encoded by SLC1A4. PMID 14502423, 11824937. ASCT-1 transport system operates at the basolateral surface, acts as an amino acid exchanger. Preferred substrates are small neutral amino acids, however shown to have transport proline and hydroxy-proline. At acidic ph also transports aspartate and glutamate. the ASCT-1 operates in a similar mechanism as ASCT-2.
- L-glutamate(1-) [cytosol] + orotate [extracellular space] ⇌ L-glutamate(1-) [extracellular space] + Orotate [cytosol]. Orotate-Glutamate Antiport, no gene assigned.
- orotate [extracellular space] ⇌ Orotate [cytosol]. Postulated transport reaction, encoded by TM7SF2. PMID 7419607.
- 2 Sodium [extracellular space] + Chloride [extracellular space] + L-proline [extracellular space] → 2 Sodium [cytosol] + Chloride [cytosol] + L-proline [cytosol]. transport of L-Proline by the apical IMINO amino acid transporters in kidney and intestine, encoded by SLC6A20 and CLTRN. PMID 19657969, 15632147, 18195088, 18400692, 16052352. IMINO transporter is suggested to be a candidate for iminoglycinuria (PMID: 16052352). Associted with collectrin in kidney.
- Nicotinamide adenine dinucleotide + L-proline → 2 proton + Nicotinamide adenine dinucleotide - reduced + 1-Pyrroline-5-carboxylate in the cytosol. L-ProlineNAD+ 5-oxidoreductase (EC 1.5.1.2), encoded by PRODH2. PMID 11458019.
- 4 Sodium [cytosol] + potassium [extracellular space] + calcium(2+) [extracellular space] ⇌ 4 Sodium [extracellular space] + potassium [cytosol] + calcium(2+) [cytosol]. Na+/Ca2+-K+ exchange, encoded by (SLC24A4) or (SLC24A3) or (SLC24A1) or (SLC24A4) or (SLC24A2) or (SLC24A4). PMID 10484410, 10662833, 11294880, 12379639, 14770312, 9478004.
- H2O [cytosol] + ATP(4-) [cytosol] + calcium(2+) [cytosol] → ADP [cytosol] + hydrogenphosphate [cytosol] + proton [extracellular space] + calcium(2+) [extracellular space]. Ca ATPase (EC 3.6.3.6), encoded by (ATP2B3) or (ATP2B2) or (ATP2B1) or (ATP2B4). PMID 7876199, 8396145. plasma membrane version (SR and ER versions also exist) stoichiometry actually varies (number of Ca/ATP transported). See PMID: 7876199 NJ
- 3 Sodium [extracellular space] + calcium(2+) [cytosol] ⇌ 3 Sodium [cytosol] + calcium(2+) [extracellular space]. calcium / sodium antiporter (1:3), reversible, encoded by (SLC8A3) or (SLC8A3) or (SLC8A3) or (SLC8A1) or (SLC8A3) or (SLC8A3) or (SLC8A2) or (SLC8A3). PMID 12406570, 2484986.
- 4 Sodium [cytosol] + ammonium [extracellular space] + calcium(2+) [extracellular space] ⇌ Ammonium [cytosol] + 4 Sodium [extracellular space] + calcium(2+) [cytosol]. Na+/Ca2+-NH4+ exchange, encoded by (SLC24A1) or (SLC24A2). PMID 10484410, 10662833, 11294880, 12379639, 14770312, 9478004.
- 2 Sodium [extracellular space] + 2 potassium [cytosol] + serotonin(1+) [extracellular space] ⇌ 2 Sodium [cytosol] + serotonin(1+) [cytosol] + 2 potassium [extracellular space]. Seratonin reversible transport in via sodium symport/potassium antiport (1:2), encoded by SLC6A4. PMID 12719981.
- proton [cytosol] + potassium [extracellular space] ⇌ proton [extracellular space] + potassium [cytosol]. KHte, no gene assigned.
- potassium [cytosol] → potassium [extracellular space]. Utilized transport (EC 6.2.1.3), no gene assigned. PMID 8584017.
- serotonin(1+) [extracellular space] ⇌ serotonin(1+) [cytosol]. Serotonin uniport, encoded by (SLC22A1) or (SLC22A2) or (SLC22A2). PMID 12883891. SAB electrogenic, Na indepdendent & rev NJ
- Sodium [extracellular space] + L-aspartate(1-) [extracellular space] → Sodium [cytosol] + L-aspartate(1-) [cytosol]. Major Facilitator(MFS) TCDB:2.A.18.6.3, encoded by SLC25A20. PMID 10823827.
- L-threonine [cytosol] + L-tryptophan [extracellular space] ⇌ L-threonine [extracellular space] + L-tryptophan [cytosol]. Amino Acid-Polyamine-Organocation (APC) TCDB:2.A.3.8.1, encoded by (ABCA1) or (AL038231.1). PMID 14770309, 14770310.
- Sodium [extracellular space] + L-threonine [extracellular space] → Sodium [cytosol] + L-threonine [cytosol]. L-threonine  via sodium symport, encoded by (SLC6A14) or (SLC38A1) or (SLC38A2). PMID 10747860, 10891391, 10930503, 11325958.
- L-threonine [cytosol] + L-tyrosine [extracellular space] ⇌ L-threonine [extracellular space] + L-tyrosine [cytosol]. Amino Acid-Polyamine-Organocation (APC) TCDB:2.A.3.8.1, encoded by SLC4A5. PMID 14770309, 14770310.
- L-threonine [cytosol] + L-valine [extracellular space] ⇌ L-threonine [extracellular space] + L-valine [cytosol]. Amino Acid-Polyamine-Organocation (APC) TCDB:2.A.3.8.1, encoded by SLC7A5. PMID 14770309, 14770310.
- Sodium [extracellular space] + L-threonine [extracellular space] + L-tryptophan [cytosol] → Sodium [cytosol] + L-threonine [cytosol] + L-tryptophan [extracellular space]. Y+LAT2 Utilized transport, encoded by SLC7A6. PMID 14770309, 14770310.
- Sodium [extracellular space] + L-threonine [cytosol] + L-tryptophan [extracellular space] → Sodium [cytosol] + L-threonine [extracellular space] + L-tryptophan [cytosol]. Y+LAT2 Utilized transport, encoded by SLC7A5. PMID 14770309, 14770310.
- Sodium [extracellular space] + L-threonine [extracellular space] + L-tyrosine [cytosol] → Sodium [cytosol] + L-threonine [cytosol] + L-tyrosine [extracellular space]. Y+LAT2 Utilized transport, encoded by SLC7A6. PMID 14770309, 14770310.
- Sodium [extracellular space] + L-threonine [cytosol] + L-tyrosine [extracellular space] → Sodium [cytosol] + L-threonine [extracellular space] + L-tyrosine [cytosol]. Y+LAT2 Utilized transport, encoded by SLC7A6. PMID 14770309, 14770310.
- Sodium [extracellular space] + L-threonine [extracellular space] + L-valine [cytosol] → Sodium [cytosol] + L-threonine [cytosol] + L-valine [extracellular space]. Y+LAT2 Utilized transport, encoded by SLC7A6. PMID 14770309, 14770310.
- Sodium [extracellular space] + L-threonine [cytosol] + L-valine [extracellular space] → Sodium [cytosol] + L-threonine [extracellular space] + L-valine [cytosol]. Y+LAT2 Utilized transport, encoded by SLC7A6. PMID 14770309, 14770310.
- L-threonine [extracellular space] ⇌ L-threonine [cytosol]. Major Facilitator(MFS) TCDB:2.A.1.44.1, no gene assigned. PMID 10049700, 10574970, 11389679, 11557028, 11564694, 12824232, 12930836, 14574404, 16288981, 911815.
- L-threonine [cytosol] + L-lysinium(1+) [extracellular space] → L-threonine [extracellular space] + L-lysinium(1+) [cytosol]. Amino Acid-Polyamine-Organocation (APC) TCDB:2.A.3.8.15, encoded by SLC7A6. PMID 14770309, 14770310.
- 2 Sodium [extracellular space] + L-threonine [extracellular space] + Chloride [extracellular space] → 2 Sodium [cytosol] + L-threonine [cytosol] + Chloride [cytosol]. Transport of L-Threonine into the intestinal cells by ATB0 transporter, encoded by SLC6A14. PMID 18195088. ATB0 is both sodium and chloride coupled, with reaction stoichiometry 2Na+:1cl:1amino acid. The transporter is localted in the intestine, has a broad substrate specificity (both neutral and cationic amino acids), but is not involved in the transport of aspartate, glutamate and proline (PMID:18195088).
- L-valine [extracellular space] ⇌ L-valine [cytosol]. L-valine transport via diffusion (extracellular to cytosol), encoded by (SLC43A1) or (SLC43A2). PMID 12930836, 14624363, 15659399.
- L-tryptophan [extracellular space] + L-valine [cytosol] ⇌ L-valine [extracellular space] + L-tryptophan [cytosol]. Amino Acid-Polyamine-Organocation (APC) TCDB:2.A.3.8.1, encoded by (ABCA1) or (AL038231.1). PMID 14770309, 14770310.
- L-tryptophan [extracellular space] ⇌ L-tryptophan [cytosol]. L-tryptophan transport, encoded by SLC16A10. PMID 11827462.
- L-tryptophan [extracellular space] + L-tyrosine [cytosol] ⇌ L-tyrosine [extracellular space] + L-tryptophan [cytosol]. Amino Acid-Polyamine-Organocation (APC) TCDB:2.A.3.8.1, no gene assigned. PMID 14770309, 14770310.
- Sodium [extracellular space] + L-tyrosine [extracellular space] + L-tryptophan [cytosol] → Sodium [cytosol] + L-tryptophan [extracellular space] + L-tyrosine [cytosol]. Y+LAT2 Utilized transport, encoded by SLC7A6. PMID 14770309, 14770310.
- Sodium [extracellular space] + L-tryptophan [extracellular space] → Sodium [cytosol] + L-tryptophan [cytosol]. L-tryptophan transport in via sodium symport, encoded by SLC6A14. PMID 11133652, 12719981.
- Sodium [extracellular space] + L-valine [extracellular space] + L-tryptophan [cytosol] → Sodium [cytosol] + L-tryptophan [extracellular space] + L-valine [cytosol]. Y+LAT2 Utilized transport, encoded by SLC7A6. PMID 14770309, 14770310.
- Sodium [extracellular space] + L-tryptophan [extracellular space] + L-tyrosine [cytosol] → Sodium [cytosol] + L-tyrosine [extracellular space] + L-tryptophan [cytosol]. Y+LAT2 Utilized transport, encoded by SLC7A5. PMID 14770309, 14770310.
- L-tyrosine [extracellular space] ⇌ L-tyrosine [cytosol]. L-tyrosine transport, encoded by SLC16A10. PMID 11827462.
- L-tyrosine [extracellular space] + L-valine [cytosol] ⇌ L-valine [extracellular space] + L-tyrosine [cytosol]. Amino Acid-Polyamine-Organocation (APC) TCDB:2.A.3.8.1, no gene assigned. PMID 14770309, 14770310.
- Sodium [extracellular space] + L-valine [extracellular space] + L-tyrosine [cytosol] → Sodium [cytosol] + L-tyrosine [extracellular space] + L-valine [cytosol]. Y+LAT2 Utilized transport, encoded by SLC7A6. PMID 14770309, 14770310.
- Sodium [extracellular space] + L-tyrosine [extracellular space] → Sodium [cytosol] + L-tyrosine [cytosol]. L-tyrosine transport in via sodium symport, encoded by SLC6A14. PMID 11133652, 12719981.
- Sodium [extracellular space] + L-tyrosine [extracellular space] + L-valine [cytosol] → Sodium [cytosol] + L-valine [extracellular space] + L-tyrosine [cytosol]. Y+LAT2 Utilized transport, encoded by SLC7A6. PMID 14770309, 14770310.
- Sodium [extracellular space] + L-valine [extracellular space] → Sodium [cytosol] + L-valine [cytosol]. L-valine transport in via sodium symport, encoded by SLC6A14. PMID 11133652, 12719981.
- Sodium [extracellular space] + L-serine [extracellular space] + L-valine [cytosol] → Sodium [cytosol] + L-serine [cytosol] + L-valine [extracellular space]. Y+LAT2 Utilized transport, encoded by SLC7A5. PMID 14770309, 14770310.
- Sodium [extracellular space] + L-serine [cytosol] + L-valine [extracellular space] → Sodium [cytosol] + L-serine [extracellular space] + L-valine [cytosol]. Y+LAT2 Utilized transport, encoded by SLC7A6. PMID 14770309, 14770310.
- proton [extracellular space] + L-serine [extracellular space] → proton [cytosol] + L-serine [cytosol]. Major Facilitator(MFS) TCDB:2.A.18.8.1, no gene assigned. PMID 12748860.
- L-serine [extracellular space] ⇌ L-serine [cytosol]. Major Facilitator(MFS) TCDB:2.A.1.44.1, no gene assigned. PMID 10049700, 10574970, 11389679, 11557028, 11564694, 12824232, 12930836, 14574404, 16288981, 911815.
- 2 Sodium [extracellular space] + L-serine [extracellular space] + Chloride [extracellular space] → 2 Sodium [cytosol] + L-serine [cytosol] + Chloride [cytosol]. transport of L-Serine into the intestinal cells by ATB0 transporter, encoded by SLC6A14. PMID 18195088. ATB0 is both sodium and chloride coupled, with reaction stoichiometry 2Na+:1cl:1amino acid. The transporter is localted in the intestine, has a broad substrate specificity (both neutral and cationic amino acids), but is not involved in the transport of aspartate, glutamate and proline (PMID:18195088).
- Sodium [extracellular space] + L-tryptophan [extracellular space] + L-valine [cytosol] → Sodium [cytosol] + L-valine [extracellular space] + L-tryptophan [cytosol]. Y+LAT2 Utilized transport, encoded by SLC7A5. PMID 14770309, 14770310.
- 2 Sodium [extracellular space] + Chloride [extracellular space] + L-valine [extracellular space] → 2 Sodium [cytosol] + Chloride [cytosol] + L-valine [cytosol]. transport of L-Valine into the intestinal cells by ATB0 transporter, encoded by SLC6A14. PMID 18195088. ATB0 is both sodium and chloride coupled, with reaction stoichiometry 2Na+:1cl:1amino acid. The transporter is localted in the intestine, has a broad substrate specificity (both neutral and cationic amino acids), but is not involved in the transport of aspartate, glutamate and proline (PMID:18195088).
- L-lysinium(1+) [extracellular space] + L-valine [cytosol] → L-lysinium(1+) [cytosol] + L-valine [extracellular space]. Amino Acid-Polyamine-Organocation (APC) TCDB:2.A.3.8.15, encoded by SLC7A6. PMID 14770309, 14770310.
- L-valine [extracellular space] + L-leucine [cytosol] → L-leucine [extracellular space] + L-valine [cytosol]. transport of L-Valine by LAT1 in association with 4F2hc, across the apical surface of the memebranes., encoded by SLC7A5 and SLC3A2. PMID 19035290, 12634921, 11901210, 10958334. leucine is the only amino acid tested for efflux. Expressed in ovary, placenta, brain, spleen, testis, activated lymphocytes and some tumor cells. Functions as a antiport transport system (DOI 10.1016/j.cell.2009.01.02), requires heterodimerization with glycoprotein CD98 (Pflugers Arch-Eur J Physiol (2000) 440:503-512, DOI 10.1007/s004240000274, PMID: 10958334).
- L-valine [extracellular space] + L-phenylalanine [cytosol] → L-phenylalanine [extracellular space] + L-valine [cytosol]. transport of L-Valine into the cell and efflux of L-Phenylalanine out of the cell by LAT2 on the basolateral surfaces of kidney and intestine., encoded by SLC7A8 and SLC3A2. PMID 10574970, 18195088. higer affinity for small neutral amino acids that LAT1, functions as exchanger (antiport system), at the basolateral surface of memebranes in transporting epithelia. Localized in the proximal tubule of kidney, small intestine. Lesser expression in ivary, placenta and brain. Heterodimerization with CD-98 for traficking of the complex to the mebrane. (Pflugers Arch-Eur J Physiol (2000) 440:503-512 DOI 10.1007/s00420000274).
- 2 Sodium [extracellular space] + Chloride [extracellular space] + L-tyrosine [extracellular space] → 2 Sodium [cytosol] + Chloride [cytosol] + L-tyrosine [cytosol]. transport of L-Tyrosine into the intestinal cells by ATB0 transporter, encoded by SLC6A14. PMID 18195088. ATB0 is both sodium and chloride coupled, with reaction stoichiometry 2Na+:1cl:1amino acid. The transporter is localted in the intestine, has a broad substrate specificity (both neutral and cationic amino acids), but is not involved in the transport of aspartate, glutamate and proline (PMID:18195088).
- L-tyrosine [extracellular space] + L-phenylalanine [cytosol] → L-phenylalanine [extracellular space] + L-tyrosine [cytosol]. transport of L-Tyrosine into the cell and efflux of L-Phenylalanine out of the cell by LAT2 on the basolateral surfaces of kidney and intestine., encoded by SLC7A8 and SLC3A2. PMID 10574970, 18195088. higer affinity for small neutral amino acids that LAT1, functions as exchanger (antiport system), at the basolateral surface of memebranes in transporting epithelia. Localized in the proximal tubule of kidney, small intestine. Lesser expression in ivary, placenta and brain. Heterodimerization with CD-98 for traficking of the complex to the mebrane. (Pflugers Arch-Eur J Physiol (2000) 440:503-512 DOI 10.1007/s00420000274).
- 2 Sodium [extracellular space] + Chloride [extracellular space] + L-tryptophan [extracellular space] → 2 Sodium [cytosol] + Chloride [cytosol] + L-tryptophan [cytosol]. transport of L-Tryptophan into the intestinal cells by ATB0 transporter, encoded by SLC6A14. PMID 18195088. ATB0 is both sodium and chloride coupled, with reaction stoichiometry 2Na+:1cl:1amino acid. The transporter is localted in the intestine, has a broad substrate specificity (both neutral and cationic amino acids), but is not involved in the transport of aspartate, glutamate and proline (PMID:18195088).
- 2 Sodium [extracellular space] + Chloride [extracellular space] + L-methionine [extracellular space] → 2 Sodium [cytosol] + L-methionine [cytosol] + Chloride [cytosol]. transport of L-Methionine into the intestinal cells by ATB0 transporter, encoded by SLC6A14. PMID 18195088. ATB0 is both sodium and chloride coupled, with reaction stoichiometry 2Na+:1cl:1amino acid. The transporter is localted in the intestine, has a broad substrate specificity (both neutral and cationic amino acids), but is not involved in the transport of aspartate, glutamate and proline (PMID:18195088).
- proton [extracellular space] + L-argininium(1+) [cytosol] + L-methionine [extracellular space] → proton [cytosol] + L-argininium(1+) [extracellular space] + L-methionine [cytosol]. transport of Methionine by y+LAT1 or y+LAT2 with co-transporter of h in small intestine and kidney, encoded by (SLC7A7 or SLC7A6) and (SLC3A2). PMID 11546643, 18195088. y+LAT1 and y+LAT2 transporters requires CD98 for sequesterization to the plasma membrane. Acts as an amino acid exchanger, with influx of neutral aminoa acids and efflux of cationic amino acid, requires Na+ for optimal activity. Can also operate with H+ in absence of Na+ (PMID: 11546643).
- 2 Sodium [extracellular space] + L-lysinium(1+) [extracellular space] + Chloride [extracellular space] → 2 Sodium [cytosol] + L-lysinium(1+) [cytosol] + Chloride [cytosol]. transport of L-Lysine into the intestinal cells by ATB0 transporter, encoded by SLC6A14. PMID 18195088. ATB0 is both sodium and chloride coupled, with reaction stoichiometry 2Na+:1cl:1amino acid. The transporter is localted in the intestine, has a broad substrate specificity (both neutral and cationic amino acids), but is not involved in the transport of aspartate, glutamate and proline (PMID:18195088).
- L-homoserine [extracellular space] ⇌ L-homoserine [cytosol]. Major Facilitator(MFS) TCDB:2.A.1.44.1, no gene assigned. PMID 10049700, 10574970, 11389679, 11557028, 11564694, 12824232, 12930836, 14574404, 16288981, 911815.
- 2 Sodium [extracellular space] + L-cysteine [extracellular space] + Chloride [extracellular space] → 2 Sodium [cytosol] + L-cysteine [cytosol] + Chloride [cytosol]. transport of L-Cysteine into the intestinal cells by ATB0 transporter, encoded by SLC6A14. PMID 18195088. ATB0 is both sodium and chloride coupled, with reaction stoichiometry 2Na+:1cl:1amino acid. The transporter is localted in the intestine, has a broad substrate specificity (both neutral and cationic amino acids), but is not involved in the transport of aspartate, glutamate and proline (PMID:18195088).
- 2 Sodium [extracellular space] + L-asparagine [extracellular space] + Chloride [extracellular space] → 2 Sodium [cytosol] + L-asparagine [cytosol] + Chloride [cytosol]. transport of L-Asparagine into the intestinal cells by ATB0 transporter, encoded by SLC6A14. PMID 18195088. ATB0 is both sodium and chloride coupled, with reaction stoichiometry 2Na+:1cl:1amino acid. The transporter is localted in the intestine, has a broad substrate specificity (both neutral and cationic amino acids), but is not involved in the transport of aspartate, glutamate and proline (PMID:18195088).
- 2 Sodium [extracellular space] + L-alanine [extracellular space] + Chloride [extracellular space] → 2 Sodium [cytosol] + L-alanine [cytosol] + Chloride [cytosol]. transport of L-Alanine into the intestinal cells by ATB0 transporter, encoded by SLC6A14. PMID 18195088. ATB0 is both sodium and chloride coupled, with reaction stoichiometry 2Na+:1cl:1amino acid. The transporter is localted in the intestine, has a broad substrate specificity (both neutral and cationic amino acids), but is not involved in the transport of aspartate, glutamate and proline (PMID:18195088).
- Sodium [extracellular space] + L-alanine [extracellular space] + trans-4-hydroxy-L-proline [cytosol] → Sodium [cytosol] + L-alanine [cytosol] + trans-4-hydroxy-L-proline [extracellular space]. exit of hydroxy-prloine across the basolateral surface of enterocytes, encoded by SLC1A4. PMID 14502423, 17475673. ASCT1 helps in absorption of hydroxy-proline by aiding in its exit from the enterocytes into the blood stream. The ASCT1 transport system operates as an obligatory amino acid exchanger, Na+ depedant manner. Alaine is the preeferred susbstrate.
- 2 Sodium [extracellular space] + Chloride [extracellular space] + trans-4-hydroxy-L-proline [extracellular space] → 2 Sodium [cytosol] + Chloride [cytosol] + trans-4-hydroxy-L-proline [cytosol]. transport of L-OH-Proline by the apical IMINO amino acid transporters in kidney and intestine, encoded by SLC6A20 and CLTRN. PMID 19657969, 15632147, 18195088, 18400692, 19184091, 16052352. IMINO transporter is suggested to be a candidate for iminoglycinuria (PMID: 16052352). Associted with collectrin in kidney.
- trans-4-hydroxy-L-proline [extracellular space] ⇌ trans-4-hydroxy-L-proline [mitochondrion]. Transport of trans-4-hydroxy-L-proline, no gene assigned.
- iodide [extracellular space] ⇌ iodide [cytosol]. Iodide uniport, encoded by SLC5A8. PMID 1217270.
- 2 Sodium [extracellular space] + iodide [extracellular space] ⇌ 2 Sodium [cytosol] + iodide [cytosol]. Na+ / iodide cotransport, encoded by SLC5A5. PMID 10893432, 11034615, 12679487, 12748858, 15546855, 8559252, 8806637, 9341168.
- H2O [cytosol] + 2 Chloride [extracellular space] → H2O [extracellular space] + 2 Chloride [cytosol]. chloride transport via hydroxide countertransport (2:1), encoded by (SLC26A6) or (SLC26A6) or (SLC26A6). PMID 12759755.
- 2 Chloride [extracellular space] + oxalate(2-) [cytosol] → 2 Chloride [cytosol] + oxalate(2-) [extracellular space]. chloride transport via oxalate countertransport (2:1), encoded by (SLC26A6) or (SLC26A6) or (SLC26A6). PMID 12759755.
- 2 Bicarbonate [cytosol] + oxalate(2-) [extracellular space] → 2 Bicarbonate [extracellular space] + oxalate(2-) [cytosol]. oxalate transport via bicarbonate countertransport, encoded by (SLC26A2) or (SLC26A1) or (SLC26A1) or (SLC26A1) or (SLC26A3). PMID 12759755.
- Bicarbonate [cytosol] + leukotriene C4(2-) [extracellular space] ⇌ Bicarbonate [extracellular space] + leukotriene C4(2-) [cytosol]. leukotriene C4 transport via bicarbonate countertransport, encoded by (SLCO1B1) or (SLCO1B3). PMID 10358072, 12507753, 9334206.
- Bicarbonate [cytosol] + prostaglandin D2(1-) [extracellular space] ⇌ Bicarbonate [extracellular space] + prostaglandin D2(1-) [cytosol]. prostaglandin transport via bicarbonate countertransport, encoded by SLCO2A1. PMID 12507753, 8787677, 9334206.
- Bicarbonate [cytosol] + prostaglandin E1(1-) [extracellular space] ⇌ Bicarbonate [extracellular space] + prostaglandin E1(1-) [cytosol]. prostaglandin transport via bicarbonate countertransport, encoded by SLCO2A1. PMID 12507753, 8787677, 9334206.
- Bicarbonate [cytosol] + prostaglandin E2(1-) [extracellular space] ⇌ Bicarbonate [extracellular space] + prostaglandin E2(1-) [cytosol]. prostaglandin transport via bicarbonate countertransport, encoded by (SLCO4A1) or (SLCO2A1) or (SLCO3A1) or (SLCO1A2). PMID 12507753, 8787677, 9334206.
- Bicarbonate [cytosol] + prostaglandin H2(1-) [extracellular space] ⇌ Bicarbonate [extracellular space] + prostaglandin H2(1-) [cytosol]. Prostaglandin H2 transport, no gene assigned. PMID 12827517, 12883891, 9187257.
- Bicarbonate [cytosol] + prostaglandin I2(1-) [extracellular space] ⇌ Bicarbonate [extracellular space] + prostaglandin I2(1-) [cytosol]. Prostaglandin I2 transport, no gene assigned. PMID 12827517, 12883891, 9187257.
- Bicarbonate [cytosol] + taurocholic acid [extracellular space] ⇌ Bicarbonate [extracellular space] + taurocholic acid [cytosol]. taurocholate transport via bicarbonate countertransport, encoded by (SLCO4A1) or (SLCO1A2) or (SLCO1B3) or (SLCO1B1). PMID 12507753, 9007731, 9334206.
- Bicarbonate [cytosol] + L-thyroxine [extracellular space] ⇌ Bicarbonate [extracellular space] + L-thyroxine [cytosol]. T4 transport via bicarbonate countertransport, encoded by (SLCO1C1) or (SLCO1A2) or (SLCO4A1) or (SLCO1B1). PMID 12507753, 9007731, 9334206.
- Bicarbonate [cytosol] + 3,3',5-triiodo-L-thyronine [extracellular space] ⇌ Bicarbonate [extracellular space] + 3,3',5-triiodo-L-thyronine [cytosol]. T3 transport via bicarbonate countertransport, encoded by (SLCO1B3) or (SLCO4A1) or (SLCO1B1) or (SLCO1A2) or (SLCO1C1). PMID 12507753, 9007731, 9334206.
- Bicarbonate [extracellular space] + 2 Sodium [extracellular space] → Bicarbonate [cytosol] + 2 Sodium [cytosol]. Anion Exchanger (AE) TCDB:2.A.31.2.8, encoded by (BE966236.1) or (RRM1) or (RRM2) or (RRM2B). PMID 14722772.
- 2 Bicarbonate [cytosol] + sulfate [extracellular space] → 2 Bicarbonate [extracellular space] + sulfate [cytosol]. sulfate transport via bicarbonate countertransport, encoded by (SLC26A7) or (SLC26A9) or (SLC26A2) or (SLC26A7) or (SLC26A8) or (SLC26A11) or (SLC26A1) or (SLC26A8) or (SLC26A1) or (SLC26A1) or (SLC26A9) or (SLC26A3). PMID 12759755.
- Bicarbonate [extracellular space] + Sodium [extracellular space] ⇌ Bicarbonate [cytosol] + Sodium [cytosol]. bicarbonate transport (Na/HCO3 cotransport), encoded by SLC4A7. PMID 10993873, 14722772.
- Bicarbonate [cytosol] + sulfate [extracellular space] → Bicarbonate [extracellular space] + sulfate [cytosol]. Zinc (Zn2+)-Iron (Fe2+) Permease (ZIP), TCDB:2.A.53.2.2, no gene assigned. PMID 12759755.
- 3 Bicarbonate [extracellular space] + Sodium [extracellular space] ⇌ 3 Bicarbonate [cytosol] + Sodium [cytosol]. Bicarbonate transport (Na/HCO3 1:3 cotransport), no gene assigned. PMID 11875267, 18077606. Na/hco3 co-transporter, expressed at the basolateral side, meant for uptake of hco3, expressed highly in the intestine (NBC1).
- 2 Sodium [extracellular space] + sulfate [extracellular space] ⇌ 2 Sodium [cytosol] + sulfate [cytosol]. sulfate transport via sodium symport, encoded by SLC13A4. PMID 10535998, 15607730.
- H2O [cytosol] + ATP(4-) [cytosol] + sulfate [cytosol] → ADP [cytosol] + proton [cytosol] + hydrogenphosphate [cytosol] + sulfate [extracellular space]. Active transport, no gene assigned. PMID 15297262.
- oxalate(2-) [cytosol] + 2 sulfate [extracellular space] → oxalate(2-) [extracellular space] + 2 sulfate [cytosol]. sulfate transport via oxalate countertransport (2:1), encoded by (SLC26A6) or (SLC26A6) or (SLC26A6). PMID 12759755.
- 3,3',5-triiodo-L-thyronine [extracellular space] ⇌ 3,3',5-triiodo-L-thyronine [cytosol]. T3 transport via facilitated diffusion, encoded by SLC16A2. PMID 12871948, 7981683.
- L-thyroxine [extracellular space] ⇌ L-thyroxine [cytosol]. T4 transport via facilitated diffusion, encoded by SLC16A2. PMID 12871948, 7981683.
- H2O [cytosol] + ATP(4-) [cytosol] + taurocholic acid [cytosol] → ADP [cytosol] + proton [cytosol] + hydrogenphosphate [cytosol] + taurocholic acid [extracellular space]. ABC bile acid transporter, encoded by (ABCC3) or (ABCB11) or (ABCC3) or (ABCC3). PMID 9738950, 9806540, 9813153. for bile acid secretion into bile NJ
- 2 Sodium [extracellular space] + taurocholic acid [extracellular space] → 2 Sodium [cytosol] + taurocholic acid [cytosol]. taurocholate transport via sodium cotransport, encoded by (SLC10A1) or (SLC10A2). PMID 12851823, 7592981, 8132774, 9109432. electrogenic uptake NJ
- taurocholic acid [extracellular space] ⇌ taurocholic acid [cytosol]. bile acid intracellular transport, no gene assigned. unknown mechanism, however bile acids need to be secreted out of the cell NJ
- Sodium [extracellular space] + taurocholic acid [extracellular space] → Sodium [cytosol] + taurocholic acid [cytosol]. Na(+)/bile acid cotransporter Active transport, no gene assigned. PMID 6469982.
- prostaglandin I2(1-) [extracellular space] ⇌ prostaglandin I2(1-) [cytosol]. Organic anion transporter 5 Utilized transport, no gene assigned. PMID 11023036, 12739169, 12856180, 12883891, 1554704, 18021224, 4553030, 793184, 8725559, 8781017.
- prostaglandin H2(1-) [extracellular space] ⇌ prostaglandin H2(1-) [cytosol]. Organic anion transporter 5 Utilized transport, no gene assigned. PMID 11023036, 12739169, 12856180, 12883891, 1554704, 18021224, 4553030, 793184, 8725559, 8781017.
- prostaglandin E2(1-) [extracellular space] ⇌ prostaglandin E2(1-) [cytosol]. prostaglandin uniport, encoded by (SLC22A2) or (SLC22A2) or (SLC22A1). PMID 12827517, 12883891, 9187257. electrogenic, Na indepdendent & rev NJ
- H2O [cytosol] + ATP(4-) [cytosol] + prostaglandin E2(1-) [cytosol] → ADP [cytosol] + proton [cytosol] + hydrogenphosphate [cytosol] + prostaglandin E2(1-) [extracellular space]. prostaglandine E2 transport (ATP-dependent), encoded by ABCC4. PMID 11447229, 12637526, 12835412.
- H2O [cytosol] + ATP(4-) [cytosol] + prostaglandin E1(1-) [cytosol] → ADP [cytosol] + proton [cytosol] + hydrogenphosphate [cytosol] + prostaglandin E1(1-) [extracellular space]. prostaglandine E1 transport (ATP-dependent), encoded by ABCC4. PMID 11447229, 12637526, 12835412.
- prostaglandin E1(1-) [extracellular space] ⇌ prostaglandin E1(1-) [cytosol]. Organic anion transporter 5 Utilized transport, no gene assigned. PMID 11023036, 12739169, 12856180, 12883891, 1554704, 18021224, 4553030, 793184, 8725559, 8781017.
- prostaglandin D2(1-) [extracellular space] ⇌ prostaglandin D2(1-) [cytosol]. Organic anion transporter 5 Utilized transport, no gene assigned. PMID 11023036, 12739169, 12856180, 12883891, 1554704, 18021224, 4553030, 793184, 8725559, 8781017.
- leukotriene C4(2-) [extracellular space] ⇌ leukotriene C4(2-) [cytosol]. Organic anion transporter 5 Utilized transport, no gene assigned. PMID 11023036, 12739169, 12856180, 12883891, 1554704, 18021224, 4553030, 793184, 8725559, 8781017.
- Sodium [extracellular space] + Chloride [extracellular space] → Sodium [cytosol] + Chloride [cytosol]. Na+-Cl- cotransport, encoded by SLC12A3. PMID 12739168, 8528245, 8670281, 8812482.
- Sodium [extracellular space] + Chloride [extracellular space] + Taurine [extracellular space] → Sodium [cytosol] + Chloride [cytosol] + Taurine [cytosol]. Neurotransmitter:Sodium Symporter (NSS) TCDB:2.A.22.3.3, encoded by (BE966236.1) or (RRM1) or (RRM2) or (RRM2B). PMID 12719981.
- 2 Sodium [extracellular space] + Taurine [extracellular space] ⇌ 2 Sodium [cytosol] + Taurine [cytosol]. taurine transport (sodium symport) (2:1), encoded by SLC6A6. PMID 12719981.
- Taurine [cytosol] → Taurine [extracellular space]. exit of taurine from the enterocytes, no gene assigned. PMID 14992263. taurine is an osmolyte that aids in osmoregulation. Reactive oxygen species (ROS) and eicosanoids activate tyrosine-kinase cascade, resulting in activation of volume sensitive taurine channel. Further ROS causes membrane permeabilization that results in taruine loss.
- 2 Sodium [extracellular space] + Chloride [extracellular space] + Taurine [extracellular space] → 2 Sodium [cytosol] + Chloride [cytosol] + Taurine [cytosol]. transport of taurine into the intestinal cells by beta transport system, encoded by SLC6A6. PMID 19074966, 2206910, 1324004, 16956961, 15166008, 18195088. beta transporter system requires chloride ions for optimal uptake of amino acids into the cells. Expressed on both apical and basolateral membranes of renal cells. Transports taurine and beta alanine. (PMID: 18195088)
- proton [extracellular space] + Taurine [extracellular space] → proton [cytosol] + Taurine [cytosol]. transport of taurine into the intestinal cells by PAT1, encoded by SLC36A1. PMID 19074966, 18195088, 18400692, 15345686, 17123464. PAT2 is strongly expressed in heart and lung and more weakly in kidney and muscle (PMID:18400692). PAT2 doest not strongly discriminate between L and D isomers (PMID: 18400692). PAT1 proton-amino acid co-transporter with 1:1 stoichiometry, does not discriminate between L and D isomers, located on the apical membrane of kidney and intestine (PMID: 18400692, PMID: 18195088).
- 2 Sodium [extracellular space] + beta-alanine [extracellular space] + Chloride [extracellular space] → 2 Sodium [cytosol] + beta-alanine [cytosol] + Chloride [cytosol]. transport of beta alanine into the intestinal cells by beta transport system, encoded by SLC6A6. PMID 19074966, 2206910, 1324004, 16956961, 15166008, 18195088. beta transporter system requires chloride ions for optimal uptake of amino acids into the cells. Expressed on both apical and basolateral membranes of renal cells. Transports taurine and beta alanine. (PMID: 18195088)
- H2O [cytosol] + ATP(4-) [cytosol] + beta-alanine [cytosol] → ADP [cytosol] + proton [cytosol] + hydrogenphosphate [cytosol] + beta-alanine [extracellular space]. B-alanine secretion via secretory vesicle (ATP driven), encoded by SLC32A1. PMID 12750892, 15383652. SAB This reaction represents the ATP driven secretion of glu from the cell.  It leaves out the vesicle because a compartment is not available for that. ATP demand is not known for sure stoichiometrically, but 1:1 H coupling ratio is assumed, which could translate to 3 b-ala/ATP.
- beta-alanine [cytosol] ⇌ beta-alanine [extracellular space]. Amino acid transporter ATB0+ Facilitated diffusion, no gene assigned. PMID 10721894, 11787643, 12269802, 12504794, 16955229, 17401668, 18599538, 3132542, 487087, 551321, 6418146, 7731061, 8010975, 8382624, 8654117, 8899554, 911815, 917262.
- proton [extracellular space] + beta-alanine [extracellular space] → proton [cytosol] + beta-alanine [cytosol]. transport of beta alanine by PAT1 in renal and intestinal cells, encoded by SLC36A1. PMID 17123464, 18400692, 15345686, 18195088. PAT1 proton-amino acid co-transporter with 1:1 stoichiometry, does not discriminate between L and D isomers, located on the apical membrane of kidney and intestine (PMID: 18400692, PMID: 18195088).
- acetoacetate [cytosol] + formate [extracellular space] ⇌ acetoacetate [extracellular space] + Formate [cytosol]. Major Facilitator(MFS) TCDB:2.A.1.13.1, encoded by SLC7A9. PMID 12739169.